Unassigned in Blautia wexlerae DSM 19850
Subsystem of AGORA2 Blautia wexlerae DSM 19850, a genome-scale metabolic model of Blautia wexlerae DSM 19850, version 2.01. It holds 4 reactions and 5 genes.

1. Oxaloacetate Decarboxylase, EC 1.1.1.38, 1.1.1.40, 4.1.1.-, 4.1.1.3
   proton + Oxaloacetate => Carbon dioxide + Pyruvate  (cytosol)
   Genes: g.207068.CDS.1258 or g.207068.CDS.1861

2. ATP:(R)-Glycerate 3-Phosphotransferase Ec:2.7.1.31
   ATP + D-glycerate => 3-Phospho-D-glycerate + ADP + proton  (cytosol)
   Genes: g.207068.CDS.3147 or g.207068.CDS.97

3. Isocitrate:NADP+ Oxidoreductase (Decarboxylating) Ec:1.1.1.42
   Isocitrate + Nicotinamide adenine dinucleotide phosphate <=> oxalatosuccinate(3-) + proton + Nicotinamide adenine dinucleotide phosphate - reduced  (cytosol)
   Genes: g.207068.CDS.595

4. Oxalosuccinate:NADP+ Oxidoreductase (Decarboxylating) Ec:1.1.1.42
   oxalatosuccinate(3-) + proton => 2-Oxoglutarate + Carbon dioxide  (cytosol)
   Genes: g.207068.CDS.595

Genes: g.207068.CDS.1258, g.207068.CDS.1861, g.207068.CDS.595, g.207068.CDS.3147, g.207068.CDS.97